# Cardiolipin Biosynthesis CL(18:4(6Z,9Z,12Z,15Z)/22:5(4Z,7Z,10Z,13Z,16Z)/18:4(6Z,9Z,12Z,15Z)/18:0) (SMP0220527)

Organism: Homo sapiens
Category: Metabolite Pathway / Metabolic

## Summary
Cardiolipin (CL) is an important component of the inner mitochondrial membrane where it constitutes about 20% of the total lipid composition. It is essential for the optimal function of numerous enzymes that are involved in mitochondrial energy metabolism (Wikipedia). Cardiolipin biosynthesis occurs mainly in the mitochondria, but there also exists an alternative synthesis route for CDP-diacylglycerol that takes place in the endoplasmic reticulum. This second route may supplement this pathway. All membrane-localized enzymes are coloured dark green in the image. First, dihydroxyacetone phosphate (or glycerone phosphate) from glycolysis is used by the cytosolic enzyme glycerol-3-phosphate dehydrogenase [NAD(+)] to synthesize sn-glycerol 3-phosphate. Second, the mitochondrial outer membrane enzyme glycerol-3-phosphate acyltransferase esterifies an acyl-group to the sn-1 position of sn-glycerol 3-phosphate to form 1-acyl-sn-glycerol 3-phosphate (lysophosphatidic acid or LPA). Third, the enzyme 1-acyl-sn-glycerol-3-phosphate acyltransferase converts LPA into phosphatidic acid (PA or 1,2-diacyl-sn-glycerol 3-phosphate) by esterifying an acyl-group to the sn-2 position of the glycerol backbone. PA is then transferred to the inner mitochondrial membrane to continue cardiolipin synthesis. Fourth, magnesium-dependent phosphatidate cytidylyltransferase catalyzes the conversion of PA into CDP-diacylglycerol. Fifth, CDP-diacylglycerol--glycerol-3-phosphate 3-phosphatidyltransferase synthesizes phosphatidylglycerophosphate (PGP). Sixth, phosphatidylglycerophosphatase and protein-tyrosine phosphatase dephosphorylates PGP to form phosphatidylglycerol (PG). Last, cardiolipin synthase catalyzes the synthesis of cardiolipin by transferring a phosphatidyl group from a second CDP-diacylglycerol to PG. It requires a divalent metal cation cofactor.

## Proteins
Glycerol-3-phosphate dehydrogenase [NAD(+)], cytoplasmic (GPD1, P21695); 1-Acyl-sn-glycerol-3-phosphate acyltransferase epsilon (AGPAT5, Q9NUQ2); Phosphatidate cytidylyltransferase 2 (CDS2, O95674); CDP-diacylglycerol--glycerol-3-phosphate 3-phosphatidyltransferase, mitochondrial (PGS1, Q32NB8); Phosphatidylglycerophosphatase and protein-tyrosine phosphatase 1 (PTPMT1, Q8WUK0); Cardiolipin synthase (CRLS1, Q9UJA2); Glycerol-3-phosphate acyltransferase

## Genes in the diagram
GPAM

## Metabolites
Coenzyme A; Cytidine monophosphate; Cytidine triphosphate; Dihydroxyacetone phosphate; Glycerol 3-phosphate; Hydrogen Ion; LysoPA(18:4(6Z,9Z,12Z,15Z)/0:0); NAD; NADH; Osbondoyl-CoA; PA(18:4(6Z,9Z,12Z,15Z)/22:5(4Z,7Z,10Z,13Z,16Z)); PG(16:0/16:0); Phosphate; Pyrophosphate; Stearidonoyl-CoA; Water

## Reactions among these elements
1. Dihydroxyacetone phosphate + NADH => Glycerol 3-phosphate + NAD; catalysed by Glycerol-3-phosphate dehydrogenase [NAD(+)], cytoplasmic (GPD1)
2. Stearidonoyl-CoA + Glycerol 3-phosphate => Coenzyme A + LysoPA(18:4(6Z,9Z,12Z,15Z)/0:0); catalysed by Glycerol-3-phosphate acyltransferase (GPAM)
3. LysoPA(18:4(6Z,9Z,12Z,15Z)/0:0) + Osbondoyl-CoA => Coenzyme A + PA(18:4(6Z,9Z,12Z,15Z)/22:5(4Z,7Z,10Z,13Z,16Z)); catalysed by 1-Acyl-sn-glycerol-3-phosphate acyltransferase epsilon

## References
PMID 16678169, PMID 21173190, PMID 22409430, PMID 18238778, PMID 24549054, PMID 7772607, PMID 14702039, PMID 17974005